# Cardiolipin Biosynthesis CL(18:1(11Z)/18:1(9Z)/18:1(11Z)/18:1(9Z)) (SMP0028606, PW029483)

Organism: Homo sapiens
Category: Metabolite Pathway / Metabolic

## Reactions
1. NADH + Dihydroxyacetone phosphate + Hydrogen Ion => NAD + Glycerol 3-phosphate; catalyst: Glycerol-3-phosphate dehydrogenase [NAD(+)], cytoplasmic (GPD1)
2. Glycerol 3-phosphate + cis-Vaccenoyl-CoA => Coenzyme A + LPA(18:1(11Z)/0:0); catalyst: Glycerol-3-phosphate acyltransferase 1, mitochondrial (GPAM)
3. Oleoyl-CoA + LPA(18:1(11Z)/0:0) => Coenzyme A + PA(18:1(11Z)/18:1(9Z)); catalyst: 1-acyl-sn-glycerol-3-phosphate acyltransferase epsilon (AGPAT5)
4. Cytidine triphosphate + PA(18:1(11Z)/18:1(9Z)) => CDP-DG(18:1(11Z)/18:1(9Z)) + Pyrophosphate; catalyst: Phosphatidate cytidylyltransferase 2 (CDS2); EC 2.7.7.41
5. CDP-DG(18:1(11Z)/18:1(9Z)) + Glycerol 3-phosphate => Cytidine monophosphate + PGP(18:1(11Z)/18:1(9Z)); catalyst: CDP-diacylglycerol--glycerol-3-phosphate 3-phosphatidyltransferase, mitochondrial (PGS1); EC 2.7.8.5
6. PGP(18:1(11Z)/18:1(9Z)) + Water => PG(18:1(11Z)/18:1(9Z)) + Phosphate; catalyst: Phosphatidylglycerophosphatase and protein-tyrosine phosphatase 1 (PTPMT1)
7. CDP-DG(18:1(11Z)/18:1(9Z)) + PG(18:1(11Z)/18:1(9Z)) => Cytidine monophosphate + CL(18:1(11Z)/18:1(9Z)/18:1(11Z)/18:1(9Z)); catalyst: Cardiolipin synthase (CRLS1)

## Linked pathways
Glycolysis via Dihydroxyacetone phosphate

## Proteins
Phosphatidate cytidylyltransferase 2 (CDS2, O95674); Cardiolipin synthase (CRLS1, Q9UJA2); CDP-diacylglycerol--glycerol-3-phosphate 3-phosphatidyltransferase, mitochondrial (PGS1, Q32NB8); Glycerol-3-phosphate acyltransferase 1, mitochondrial (GPAM, Q9HCL2); Glycerol-3-phosphate dehydrogenase [NAD(+)], cytoplasmic (GPD1, P21695); Phosphatidylglycerophosphatase and protein-tyrosine phosphatase 1 (PTPMT1, Q8WUK0); 1-acyl-sn-glycerol-3-phosphate acyltransferase epsilon (AGPAT5, Q9NUQ2)

## Metabolites
CDP-DG(18:1(11Z)/18:1(9Z)); CL(18:1(11Z)/18:1(9Z)/18:1(11Z)/18:1(9Z)); Coenzyme A; Cytidine monophosphate; Cytidine triphosphate; Dihydroxyacetone phosphate; Glycerol 3-phosphate; Hydrogen Ion; LPA(18:1(11Z)/0:0); NAD; NADH; Oleoyl-CoA; PA(18:1(11Z)/18:1(9Z)); PG(18:1(11Z)/18:1(9Z)); PGP(18:1(11Z)/18:1(9Z)); Phosphate; Pyrophosphate; Water; cis-Vaccenoyl-CoA

## Summary
Cardiolipin (CL) is an important component of the inner mitochondrial membrane where it constitutes about 20% of the total lipid composition. It is essential for the optimal function of numerous enzymes that are involved in mitochondrial energy metabolism. (Wikipedia) Cardiolipin biosynthesis occurs mainly in the mitochondria, but there also exists an alternative synthesis route for CDP-diacylglycerol that takes place in the endoplasmic reticulum. This second route may supplement this pathway. All membrane-localized enzymes are coloured dark green in the image. First, dihydroxyacetone phosphate (or glycerone phosphate) from glycolysis is used by the cytosolic enzyme glycerol-3-phosphate dehydrogenase [NAD(+)] to synthesize sn-glycerol 3-phosphate. Second, the mitochondrial outer membrane enzyme glycerol-3-phosphate acyltransferase esterifies an acyl-group to the sn-1 position of sn-glycerol 3-phosphate to form 1-acyl-sn-glycerol 3-phosphate (lysophosphatidic acid or LPA). Third, the enzyme 1-acyl-sn-glycerol-3-phosphate acyltransferase converts LPA into phosphatidic acid (PA or 1,2-diacyl-sn-glycerol 3-phosphate) by esterifying an acyl-group to the sn-2 position of the glycerol backbone. PA is then transferred to the inner mitochondrial membrane to continue cardiolipin synthesis. Fourth, magnesium-dependent phosphatidate cytidylyltransferase catalyzes the conversion of PA into CDP-diacylglycerol. Fifth, CDP-diacylglycerol--glycerol-3-phosphate 3-phosphatidyltransferase synthesizes phosphatidylglycerophosphate (PGP). Sixth, phosphatidylglycerophosphatase and protein-tyrosine phosphatase dephosphorylates PGP to form phosphatidylglycerol (PG). Last, cardiolipin synthase catalyzes the synthesis of cardiolipin by transferring a phosphatidyl group from a second CDP-diacylglycerol to PG. It requires a divalent metal cation cofactor.

## References
PMID 16678169, PMID 21173190, PMID 22409430, PMID 18238778, PMID 16460752, PMID 24549054, PMID 7772607, PMID 14702039, PMID 17974005